# Cardiolipin Biosynthesis CL(a-15:0/i-19:0/i-21:0/a-25:0) (SMP0470249)

Organism: Homo sapiens
Category: Metabolite Pathway / Metabolic

## Description
Cardiolipin (CL) is an important component of the inner mitochondrial membrane where it constitutes about 20% of the total lipid composition. It is essential for the optimal function of numerous enzymes that are involved in mitochondrial energy metabolism (Wikipedia). Cardiolipin biosynthesis occurs mainly in the mitochondria, but there also exists an alternative synthesis route for CDP-diacylglycerol that takes place in the endoplasmic reticulum. This second route may supplement this pathway. All membrane-localized enzymes are coloured dark green in the image. First, dihydroxyacetone phosphate (or glycerone phosphate) from glycolysis is used by the cytosolic enzyme glycerol-3-phosphate dehydrogenase [NAD(+)] to synthesize sn-glycerol 3-phosphate. Second, the mitochondrial outer membrane enzyme glycerol-3-phosphate acyltransferase esterifies an acyl-group to the sn-1 position of sn-glycerol 3-phosphate to form 1-acyl-sn-glycerol 3-phosphate (lysophosphatidic acid or LPA). Third, the enzyme 1-acyl-sn-glycerol-3-phosphate acyltransferase converts LPA into phosphatidic acid (PA or 1,2-diacyl-sn-glycerol 3-phosphate) by esterifying an acyl-group to the sn-2 position of the glycerol backbone. PA is then transferred to the inner mitochondrial membrane to continue cardiolipin synthesis. Fourth, magnesium-dependent phosphatidate cytidylyltransferase catalyzes the conversion of PA into CDP-diacylglycerol. Fifth, CDP-diacylglycerol--glycerol-3-phosphate 3-phosphatidyltransferase synthesizes phosphatidylglycerophosphate (PGP). Sixth, phosphatidylglycerophosphatase and protein-tyrosine phosphatase dephosphorylates PGP to form phosphatidylglycerol (PG). Last, cardiolipin synthase catalyzes the synthesis of cardiolipin by transferring a phosphatidyl group from a second CDP-diacylglycerol to PG. It requires a divalent metal cation cofactor.

## Reactions among these elements
1. Dihydroxyacetone phosphate + NADH => Glycerol 3-phosphate + NAD; catalysed by Glycerol-3-phosphate dehydrogenase [NAD(+)], cytoplasmic (GPD1)

## Proteins
Glycerol-3-phosphate dehydrogenase [NAD(+)], cytoplasmic (GPD1, P21695); 1-Acyl-sn-glycerol-3-phosphate acyltransferase epsilon (AGPAT5, Q9NUQ2); Phosphatidate cytidylyltransferase 2 (CDS2, O95674); CDP-diacylglycerol--glycerol-3-phosphate 3-phosphatidyltransferase, mitochondrial (PGS1, Q32NB8); Phosphatidylglycerophosphatase and protein-tyrosine phosphatase 1 (PTPMT1, Q8WUK0); Cardiolipin synthase (CRLS1, Q9UJA2); Glycerol-3-phosphate acyltransferase

## Genes in the diagram
GPAM

## Metabolites
Anteisopentadecanoyl-CoA; CDP-DG(a-15:0/i-19:0); CDP-DG(i-21:0/a-25:0); Coenzyme A; Cytidine monophosphate; Cytidine triphosphate; Dihydroxyacetone phosphate; Glycerol 3-phosphate; Hydrogen Ion; Isononadecanoyl-CoA; NAD; NADH; PG(16:0/16:0); Phosphate; Pyrophosphate; Water

## References
PMID 16678169, PMID 21173190, PMID 22409430, PMID 18238778, PMID 16460752, PMID 24549054, PMID 7772607, PMID 14702039, PMID 17974005